426430.24 (emmamglass/PATHGENN): Fructose and mannose metabolism
Organism: Staphylococcus aureus subsp. aureus str. Newman
9 reactions and 16 genes.
The model file names no subsystems; reactions are grouped by the subsystem or pathway that their identifiers have in BiGG, VMH, KEGG or MetaCyc, so a group may be only a fragment of its pathway.
The model names genes by KEGG entries, such as sau:SA1945. These are probably homologs, not this organism's own genes.

1. D-mannose-6-phosphate aldose-ketose-isomerase (rxn32684_c), EC 5.3.1.8
   D-mannose-6-phosphate <-> 6-O-phosphonato-beta-D-fructofuranose  (cytosol)
   Genes: sau:SA1945 or sau:SA2435

2. ATP:D-fructose 6-phosphotransferase (rxn32658_c), EC 2.7.1.1, 2.7.1.4
   ATP + D-Fructose <-> ADP + H+ + 6-O-phosphonato-beta-D-fructofuranose  (cytosol)
   Genes: sau:SA1845

3. D-Mannitol-1-Phosphate:Nad+ 5-Oxidoreductase (rxn15354_c), EC 1.1.1.140
   D-mannitol-1-phosphate + NAD <-> NADH + H+ + 6-O-phosphonato-beta-D-fructofuranose  (cytosol)
   Genes: sac:SACOL2149

4. D-Glucitol:NAD+ 2-oxidoreductase (rxn00634_c), EC 1.1.1.124, 1.1.1.138, 1.1.1.14
   Sorbitol + NAD <-> NADH + H+ + D-Fructose  (cytosol)
   Genes: sac:SACOL0235 or sac:SACOL0233

5. Protein-N(pai)-phosphohistidine:sugar N(pai)-phosphotransferase (rxn06348_c), EC 2.7.1.69
   D-Fructose + Protein N-pros-phosphohistidine <-> D-fructose-1-phosphate + Protein histidine  (cytosol)
   Genes: sac:SACOL2663 or sax:USA300HOU_0723

6. Fructose-1-Phosphate Kinase (rxn30019_c), EC 2.7.1.56
   ATP + D-fructose-1-phosphate <-> ADP + H+ + D-fructose-1,6-bisphosphate  (cytosol)
   Genes: sam:MW0661

7. D-Fructose 1-phosphate D-glyceraldehyde-3-phosphate-lyase (rxn38459_c), EC 4.1.2.13
   D-fructose-1-phosphate <-> Glycerone-phosphate + D-Glyceraldehyde  (cytosol)
   Genes: sac:SACOL2622 or sau:SA1927

8. Protein-N(pai)-phosphohistidine:sugar N(pai)-phosphotransferase (rxn06224_c), EC 2.7.1.69
   D-Mannitol + Protein N-pros-phosphohistidine <-> 1-O-phosphonato-D-mannitol + Protein histidine  (cytosol)
   Genes: sau:SA1962 or dat:HRM2_08670 or sau:SA1960

9. D-Allose-6-Phosphate Aldose-Ketose-Isomerase (rxn08113_c), EC 5.3.1.-
   D-Allose 6-phosphate <-> Allulose 6-phosphate  (cytosol)
   Genes: tmt:Tmath_0186 or pcay:FRD00_24375